SRR9220659.asm1 (Gibbons-Lab/2021_microbiome_course_data): Tyrosine, Tryptophan, and Phenylalanine Metabolism
Organism: an organism or community that the file does not name
25 reactions and 36 genes.
The model file names no subsystems; reactions are grouped by the subsystem or pathway that their identifiers have in BiGG, VMH, KEGG or MetaCyc, so a group may be only a fragment of its pathway.

- H2O + Indole 3 acetaldehyde + NADP+ → 2 H+ + Indole 3 acetate + NADPH in the cytosol. Aldehyde dehydrogenase  indole 3 acetaldehyde  NADP (EC 1.2.1.5), encoded by k141_193_135 or k141_78_44.
- D-Erythrose 4-phosphate + H2O + Phosphoenolpyruvate → 2-Dehydro-3-deoxy-D-arabino-heptonate 7-phosphate + Phosphate in the cytosol. 3-deoxy-D-arabino-heptulosonate 7-phosphate synthetase (EC 2.5.1.54), encoded by k141_193_94 or k141_30_52 or k141_50_8.
- 2-Dehydro-3-deoxy-D-arabino-heptonate 7-phosphate → 3-Dehydroquinate + Phosphate in the cytosol. 3-dehydroquinate synthase (EC 4.2.3.4), encoded by k141_213_110 or k141_43_168.
- 3-Dehydroquinate → 3-Dehydroshikimate + H2O in the cytosol. 3-dehydroquinate dehydratase, irreversible (EC 4.2.1.10), encoded by k141_193_82 or k141_213_110 or k141_50_1.
- 3-Dehydroshikimate + H+ + NADPH ⇌ NADP+ + Shikimate in the cytosol. Shikimate dehydrogenase (EC 1.1.1.25, 1.1.1.282), encoded by k141_193_81 or k141_213_110 or k141_41_3.
- ATP + Shikimate → ADP + H+ + Shikimate 5-phosphate in the cytosol. Shikimate kinase (EC 2.7.1.71), encoded by k141_213_110 or k141_43_167 or k141_43_168 or k141_87_125.
- Phosphoenolpyruvate + Shikimate 5-phosphate ⇌ 5-O-(1-Carboxyvinyl)-3-phosphoshikimate + Phosphate in the cytosol. 3-phosphoshikimate 1-carboxyvinyltransferase (EC 2.5.1.19), encoded by k141_213_110.
- 5-O-(1-Carboxyvinyl)-3-phosphoshikimate → Chorismate + Phosphate in the cytosol. Chorismate synthase (EC 4.2.3.5), encoded by k141_155_54.
- Chorismate + L-Glutamine → Anthranilate + L-Glutamate + H+ + Pyruvate in the cytosol. Anthranilate synthase (EC 4.1.3.27), encoded by k141_25_10 or k141_25_11 or k141_43_191 or (k141_193_200 and k141_43_191) or (k141_21_22 and k141_25_11) or (k141_25_10 and k141_25_11) or (k141_25_11 and k141_43_191).
- Anthranilate + 5-Phospho-alpha-D-ribose 1-diphosphate → Diphosphate + N-(5-Phospho-D-ribosyl)anthranilate in the cytosol. Anthranilate phosphoribosyltransferase (EC 2.4.2.18), encoded by k141_25_10 or k141_25_11.
- N-(5-Phospho-D-ribosyl)anthranilate → 1-(2-Carboxyphenylamino)-1-deoxy-D-ribulose 5-phosphate in the cytosol. Phosphoribosylanthranilate isomerase (irreversible) (EC 5.3.1.24), encoded by k141_21_23 or k141_25_9.
- 1-(2-Carboxyphenylamino)-1-deoxy-D-ribulose 5-phosphate + H+ → C'-(3-Indolyl)-glycerol 3-phosphate + CO2 + H2O in the cytosol. Indole-3-glycerol-phosphate synthase (EC 4.1.1.48), encoded by k141_25_9 or k141_43_191.
- C'-(3-Indolyl)-glycerol 3-phosphate + L-Serine → Glyceraldehyde 3-phosphate + H2O + L-Tryptophan in the cytosol. Tryptophan synthase (indoleglycerol phosphate) (EC 4.2.1.20), encoded by k141_25_7 or k141_25_8 or (k141_25_7 and k141_25_8).
- H2O + L-Tryptophan ⇌ Indole + Ammonium + Pyruvate in the cytosol. Tryptophanase (L-tryptophan) (EC 4.1.99.1), encoded by k141_116_43.
- Indole + L-Serine → H2O + L-Tryptophan in the cytosol. Tryptophan synthase (indole) (EC 4.2.1.122, 4.2.1.20), encoded by k141_25_8 or (k141_25_7 and k141_25_8).
- C'-(3-Indolyl)-glycerol 3-phosphate → Glyceraldehyde 3-phosphate + Indole in the cytosol. Tryptophan synthase (indoleglycerol phosphate) (EC 4.1.2.8, 4.2.1.20), encoded by k141_25_7 or k141_25_8 or (k141_25_7 and k141_25_8).
- 2-Oxoglutarate + L-Phenylalanine ⇌ L-Glutamate + Phenylpyruvate in the cytosol. Phenylalanine transaminase (EC 2.6.1.1, 2.6.1.5, 2.6.1.57, 2.6.1.9), encoded by k141_133_48 or k141_155_18 or k141_155_93 or k141_193_11 or k141_213_130 or k141_21_20 or k141_25_128 or k141_63_74 or k141_98_132.
- 2-Oxoglutarate + L-Tyrosine ⇌ 3-(4-Hydroxyphenyl)pyruvate + L-Glutamate in the cytosol. Tyrosine transaminase (EC 2.6.1.1, 2.6.1.5, 2.6.1.57, 2.6.1.9), encoded by k141_133_48 or k141_155_18 or k141_155_93 or k141_193_11 or k141_213_130 or k141_21_20 or k141_25_128 or k141_63_74 or k141_98_132.
- 3-(4-Hydroxyphenyl)pyruvate + L-Glutamate → 2-Oxoglutarate + L-Tyrosine in the cytosol. Tyrosine transaminase  irreversible (EC 2.6.1.1, 2.6.1.5, 2.6.1.57, 2.6.1.9), encoded by k141_133_48 or k141_98_132.
- Chorismate → Prephenate in the cytosol. Chorismate mutase (EC 5.4.99.5), encoded by k141_50_6 or k141_50_7.
- NAD+ + Prephenate → 3-(4-Hydroxyphenyl)pyruvate + CO2 + NADH in the cytosol. Prephenate dehydrogenase (EC 1.3.1.12), encoded by k141_50_7.
- H+ + Prephenate → CO2 + H2O + Phenylpyruvate in the cytosol. Prephenate dehydratase (EC 4.2.1.51, 4.2.1.91), encoded by k141_50_6.
- NAD+ + Quinate → 3-Dehydroquinate + H+ + NADH in the cytosol. Quinate dehydrogenase (EC 1.1.1.24, 1.1.1.282), encoded by k141_193_81.
- NADP+ + Quinate → 3-Dehydroquinate + H+ + NADPH in the cytosol. Quinate dehydrogenase (NADP), encoded by k141_193_81.
- H2O + Phosphotyrosine → Phosphate + L-Tyrosine in the periplasm. Phospho-L-tyrosine phosphatase (periplasmic), encoded by k141_133_50.

Genes: k141_193_135, k141_78_44, k141_25_10, k141_25_11, k141_43_191, k141_193_200, k141_21_22, k141_50_6, k141_50_7, k141_155_54, k141_193_94, k141_30_52, k141_50_8, k141_213_110, k141_43_168, k141_193_82, k141_50_1, k141_25_9, k141_133_48, k141_155_18, k141_155_93, k141_193_11, k141_213_130, k141_21_20, k141_25_128, k141_63_74, k141_98_132, k141_21_23, k141_193_81, k141_41_3, k141_43_167, k141_87_125, k141_116_43, k141_25_7, k141_25_8, k141_133_50